439334.678 (emmamglass/ProbioticsAndWomensHealth): Chlorocyclohexane and chlorobenzene degradation
Organism: Mycobacterium avium subsp. hominissuis
12 reactions and 17 genes.
The model file names no subsystems; reactions are grouped by the subsystem or pathway that their identifiers have in BiGG, VMH, KEGG or MetaCyc, so a group may be only a fragment of its pathway.
The model names genes by KEGG entries, such as teh:GKE56_03810. These are probably homologs, not this organism's own genes.

reaction | equation | compartment | EC | gene rule | PMID
rxn03599_c: Chloroacetic acid halidohydrolase | Chloroacetic acid + H2O <-> Cl- + Glycolate + H+ | cytosol | 3.8.1.2, 3.8.1.3 | teh:GKE56_03810 or mff:MFFC18_14860 or pstg:E8M01_16940 or sulz:C1J03_13380 or mav:MAV_2690 | -
rxn20041_c: LINB2-RXN | 2,4,5-Trichloro-2,5-cyclohexadiene-1-ol + H2O <-> 2,5-Dichloro-2,5-cyclohexadiene-1,4-diol + H+ + Cl- | cytosol | 3.8.1.5 | mpa:MAP_0345c or mpa:MAP_2057 or ome:OLMES_3894 or mva:Mvan_2384 | -
rxn20040_c: 1,3,4,6-Tetrachloro-1,4-cyclohexadiene chlorohydrolase | 1,3,4,6-Tetrachloro-1,4-cyclohexadiene + H2O <-> H+ + Cl- + 2,4,5-Trichloro-2,5-cyclohexadiene-1-ol | cytosol | 3.8.1.5 | mpa:MAP_0345c or mpa:MAP_2057 or ome:OLMES_3894 or mva:Mvan_2384 | -
rxn07484_c: beta-hexachlorocyclohexane halidohydrolase | beta-BHC + H2O <-> beta-2,3,4,5,6-Pentachlorocyclohexanol + H+ + Cl- | cytosol | 3.8.1.5 | mpa:MAP_0345c or mpa:MAP_2057 or ome:OLMES_3894 or mva:Mvan_2384 | -
rxn07485_c: beta-2,3,4,5,6-Pentachlorocyclohexanol halidohydrolase | H2O + beta-2,3,4,5,6-Pentachlorocyclohexanol <-> beta-2,3,5,6-Tetrachloro-1,4-cyclohexanediol + H+ + Cl- | cytosol | 3.8.1.5 | mpa:MAP_0345c or mpa:MAP_2057 or ome:OLMES_3894 or mva:Mvan_2384 | -
rxn38509_c: 4-carboxymethylenebut-2-en-4-olide lactonohydrolase | trans-4-Carboxymethylenebut-2-en-4-olide + H2O <-> Maleylacetate + H+ | cytosol | 3.1.1.45 | mmal:CKJ54_05290 or kal:KALB_5842 or mav:MAV_3654 or mpa:MAP_1803 or hhg:XM38_005600 or roo:G5S37_05555 or tpx:Turpa_0281 | -
rxn38059_c: 4-Carboxymethylenebut-2-en-4-olide lactonohydrolase | 4-Carboxymethylenebut-2-en-4-olide + H2O <-> H+ + Maleylacetate | cytosol | 3.1.1.45 | mmal:CKJ54_05290 or kal:KALB_5842 or mav:MAV_3654 or mpa:MAP_1803 or hhg:XM38_005600 or roo:G5S37_05555 or tpx:Turpa_0281 | -
rxn04650_c: 4-carboxymethylenebut-2-en-4-olide lactonohydrolase | 2,5-Dichloro-carboxymethylenebut-2-en-4-olide + H2O -> 2,5-Dichloro-4-oxohex-2-enedioate + H+ | cytosol | 3.1.1.45 | mmal:CKJ54_05290 or kal:KALB_5842 or mav:MAV_3654 or mpa:MAP_1803 or hhg:XM38_005600 or roo:G5S37_05555 or tpx:Turpa_0281 | -
rxn15998_c: 2,3,5-trichlorodienelactone lactonohydrolase | 2,3,5-Trichlorodienelactone + H2O -> 2,3,5-Trichloromaleylacetate + H+ | cytosol | 3.1.1.45 | mmal:CKJ54_05290 or kal:KALB_5842 or mav:MAV_3654 or mpa:MAP_1803 or hhg:XM38_005600 or roo:G5S37_05555 or tpx:Turpa_0281 | -
rxn03800_c: Protoanemonin lactonohydrolase | Protoanemonin + H2O <-> cis-Acetylacrylate + H+ | cytosol | 3.1.1.45 | mmal:CKJ54_05290 or kal:KALB_5842 or mav:MAV_3654 or mpa:MAP_1803 or hhg:XM38_005600 or roo:G5S37_05555 or tpx:Turpa_0281 | -
rxn06912_c: rxn06912 | 2,4-D + O2 + 2-Oxoglutarate -> 2,4-Dichlorophenol + CO2 + Succinate + Glyoxalate | cytosol | 1.14.11.- | mpa:MAP_0238c | -
rxn03786_c: rxn03786 | 2 4-CPA + O2 -> 2 p-Chlorophenol + 2 Glyoxalate | cytosol | 1.14.11.- | mpa:MAP_0238c | -